Tryptophan metabolism in Stenotrophomonas maltophilia R551 3
Subsystem of AGORA2 Stenotrophomonas maltophilia R551 3, a genome-scale metabolic model of Stenotrophomonas maltophilia R551 3, version 2.01. It holds 21 reactions and 36 genes.

1. 5-Hydroxy-L-Tryptophan Decarboxy-Lyase, EC 4.1.1.28
   5-hydroxy-L-tryptophan + H+ -> CO2 + Serotonin  (cytosol)
   Genes: WP_012510068.1 or SMAL_RS03200

2. 5-Hydroxyindoleacetaldehyde:Oxygen Oxidoreductase, EC 1.2.3.1
   (5-hydroxyindol-3-yl)acetaldehyde + H2O + O2 -> 5-Hydroxyindoleacetate + Hydrogen peroxide + H+  (cytosol)
   Genes: WP_012510271.1

3. 5-Hydroxykynurenamine Decarboxy-Lyase, EC 4.1.1.28
   5-hydroxykynurenine + H+ -> 5-Hydroxykynurenamine + CO2  (cytosol)
   Genes: WP_012510068.1 or SMAL_RS03200

4. Acetyl Coenzyme A C-Acetyltransferase, EC 2.3.1.9
   2 Acetyl-CoA <-> Acetoacetyl-CoA + CoA  (cytosol)
   Genes: (SMAL_RS08500 or SMAL_RS00640 or SMAL_RS15035) or (SMAL_RS00640 or WP_032968077.1 or SMAL_RS08500 or WP_012510794.1 or WP_012511797.1 or SMAL_RS15035)

5. anthranilate synthase, EC 4.1.3.27
   chorismate + L-glutamine -> anthranilate + L-glutamate + H+ + Pyruvate  (cytosol)
   Genes: 391008.4.3769_1.peg

6. anthranilate phosphoribosyltransferase, EC 2.4.2.18
   anthranilate + 5-Phospho-alpha-D-ribose 1-diphosphate -> Diphosphate + N-(5-Phospho-D-ribosyl)anthranilate  (cytosol)
   Genes: 391008.4.3766_5.peg

7. phosphoribosylanthranilate isomerase, EC 5.3.1.24
   N-(5-Phospho-D-ribosyl)anthranilate <-> 1-(2-Carboxyphenylamino)-1-deoxy-D-ribulose 5-phosphate  (cytosol)
   Genes: 391008.4.2868_6.peg

8. indole-3-glycerol-phosphate synthase, EC 4.1.1.48
   1-(2-Carboxyphenylamino)-1-deoxy-D-ribulose 5-phosphate + H+ -> C-(3-Indolyl)-glycerol 3-phosphate + CO2 + H2O  (cytosol)
   Genes: 391008.4.3765_9.peg

9. tryptophan synthase (indoleglycerol phosphate), EC 4.2.1.20
   C-(3-Indolyl)-glycerol 3-phosphate + L-serine -> Glyceraldehyde 3-phosphate + H2O + L-tryptophan  (cytosol)
   Genes: 391008.4.2859_10.peg or 391008.4.2861_11.peg

10. (1S,2R)-1-C-(indol-3-yl)glycerol 3-phosphate, EC 4.2.1.20
   C-(3-Indolyl)-glycerol 3-phosphate <-> Glyceraldehyde 3-phosphate + Indole  (cytosol)
   Genes: (SMAL_RS14475 and SMAL_RS14465) or SMAL_RS19600

11. tryptophan synthase (indole), EC 4.2.1.122, 4.2.1.20
   Indole + L-serine -> H2O + L-tryptophan  (cytosol)
   Genes: (SMAL_RS14465 and SMAL_RS14475) or SMAL_RS19600

12. L-Tryptophan Decarboxy-Lyase, EC 4.1.1.28
   H+ + L-tryptophan -> CO2 + Tryptamine  (cytosol)
   Genes: SMAL_RS03200 or WP_012510068.1

13. L-Tryptophan:Oxygen 2, 3-Oxidoreductase (Decyclizing), EC 1.13.11.11, 1.13.11.52
   O2 + L-tryptophan -> N-formyl-L-kynurenine  (cytosol)
   Genes: (SMAL_RS19020 or WP_012512331.1) or (SMAL_RS19020 or WP_012512331.1)

14. anthranilate synthase 2, EC 4.1.3.27
   chorismate + Ammonium -> anthranilate + H2O + H+ + Pyruvate  (cytosol)
   Genes: (SMAL_RS18895 and SMAL_RS18905) or (SMAL_RS15410 or WP_012511842.1)

15. 5-(2-Formylethyl)-4,6-dihydroxypicolinate: NADP+ Oxidoreductase
   5-(beta-Formylethyl)-4,6-dihydroxypicolinate + H2O + NADP+ <-> 5-(beta-Carboxyethyl)-4,6-dihydroxypicolinate + 2 H+ + NADPH  (cytosol)
   Genes: WP_012511725.1 or SMAL_RS14530

16. 5-(2-Formylethyl)-4,6-dihydroxypicolinate: NAD+ Oxidoreductase
   5-(beta-Formylethyl)-4,6-dihydroxypicolinate + H2O + NAD+ <-> 5-(beta-Carboxyethyl)-4,6-dihydroxypicolinate + 2 H+ + NADH  (cytosol)
   Genes: SMAL_RS14530 or WP_012511725.1

17. Kynurenine 3-Monooxygenase, EC 1.14.13.9
   L-kynurenine + H+ + NADPH + O2 -> H2O + 3-hydroxy-L-kynurenine + NADP+  (cytosol)
   Genes: WP_012511559.1 or SMAL_RS13220

18. 3-Hydroxy-L-Kynurenine Hydrolase, EC 3.7.1.3
   H2O + 3-hydroxy-L-kynurenine -> 3-hydroxyanthranilate + L-alanine  (cytosol)
   Genes: SMAL_RS13215 or WP_006376546.1

19. 3-Hydroxyanthranilate 3, 4-Dioxygenase, EC 1.13.11.6
   3-hydroxyanthranilate + O2 -> cis,cis-2-amino-3-(3-oxoprop-1-enyl)but-2-enedioate + H+  (cytosol)
   Genes: (WP_012511558.1 or SMAL_RS13210) or (SMAL_RS13210 or WP_012511558.1)

20. Quinolinate Synthase (Eukaryotic)
   cis,cis-2-amino-3-(3-oxoprop-1-enyl)but-2-enedioate -> H2O + H+ + quinolinate(2-)  (cytosol)
   Genes: WP_012511558.1 or SMAL_RS13210

21. Catalase, EC 1.11.1.6
   2 3-hydroxyanthranilate + 4 O2 -> Cinnavalininate + 2 Hydrogen peroxide + 4 H+ + 2 superoxide  (cytosol)
   Genes: WP_012509796.1 or SMAL_RS01320 or WP_012510445.1 or SMAL_RS05985

Genes: WP_012511558.1, SMAL_RS13210, WP_012510068.1, SMAL_RS03200, WP_012510271.1, SMAL_RS08500, SMAL_RS00640, SMAL_RS15035, WP_032968077.1, WP_012510794.1, WP_012511797.1, 391008.4.3766_5.peg, 391008.4.3769_1.peg, SMAL_RS18895, SMAL_RS18905, SMAL_RS15410, WP_012511842.1, WP_012511725.1, SMAL_RS14530, SMAL_RS13215, WP_006376546.1, WP_012509796.1, SMAL_RS01320, WP_012510445.1, SMAL_RS05985, 391008.4.3765_9.peg, WP_012511559.1, SMAL_RS13220, 391008.4.2868_6.peg, SMAL_RS19020, WP_012512331.1, 391008.4.2859_10.peg, 391008.4.2861_11.peg, SMAL_RS14465, SMAL_RS14475, SMAL_RS19600